Histidine metabolism in Silanimonas lenta DSM 16282
Subsystem of AGORA 1.03 Silanimonas lenta DSM 16282, a genome-scale metabolic model of Silanimonas lenta DSM 16282. It holds 19 reactions and 21 genes.

- ATP + 5-Phospho-alpha-D-ribose 1-diphosphate -> Diphosphate + 1-(5-Phosphoribosyl)-ATP in the cytosol. ATP phosphoribosyltransferase (EC 2.4.2.17), encoded by g.207277.CDS.1826.
- H2O + 1-(5-Phosphoribosyl)-ATP -> H+ + Diphosphate + 1-(5-Phosphoribosyl)-AMP in the cytosol. phosphoribosyl-ATP pyrophosphatase (EC 3.6.1.31), encoded by g.207277.CDS.1106 and g.207277.CDS.1106.
- H2O + 1-(5-Phosphoribosyl)-AMP -> 1-(5-Phosphoribosyl)-5-[(5-phosphoribosylamino)methylideneamino]imidazole-4-carboxamide in the cytosol. phosphoribosyl-AMP cyclohydrolase (EC 3.5.4.19), encoded by g.207277.CDS.1106 and g.207277.CDS.1106.
- 1-(5-Phosphoribosyl)-5-[(5-phosphoribosylamino)methylideneamino]imidazole-4-carboxamide <-> 5-[(5-phospho-1-deoxyribulos-1-ylamino)methylideneamino]-1-(5-phosphoribosyl)imidazole-4-carboxamide in the cytosol. 1-(5-phosphoribosyl)-5-[(5-phosphoribosylamino)methylideneamino)imidazole-4-carboxamide isomerase (EC 5.3.1.16), encoded by g.207277.CDS.1372.
- L-glutamine + 5-[(5-phospho-1-deoxyribulos-1-ylamino)methylideneamino]-1-(5-phosphoribosyl)imidazole-4-carboxamide -> 5-Amino-1-(5-Phospho-D-ribosyl)imidazole-4-carboxamide + D-erythro-1-(Imidazol-4-yl)glycerol 3-phosphate + L-glutamate(1-) + H+ in the cytosol. Imidazole-glycerol-3-phosphate synthase (EC 2.4.2.-, 4.1.3.-, 4.3.2.), encoded by g.207277.CDS.1385 and g.207277.CDS.1396.
- D-erythro-1-(Imidazol-4-yl)glycerol 3-phosphate -> H2O + 3-(Imidazol-4-yl)-2-oxopropyl phosphate in the cytosol. imidazoleglycerol-phosphate dehydratase (EC 4.2.1.19), encoded by g.207277.CDS.1215 or g.207277.CDS.1784.
- 2-Oxoglutarate + L-Histidinol phosphate <-> L-glutamate(1-) + 3-(Imidazol-4-yl)-2-oxopropyl phosphate in the cytosol. Histidinol-phosphate aminotransferase (EC 2.6.1.9), encoded by g.207277.CDS.68 and g.207277.CDS.1548.
- H2O + N-Formyl-L-glutamate <-> Formate + L-glutamate(1-) in the cytosol. Nforglu[c] amidohydrolase (EC 3.5.1.68), encoded by g.207277.CDS.1398.
- H2O + L-Histidinol phosphate -> L-Histidinol + phosphate in the cytosol. histidinol-phosphatase (EC 3.1.3.15), encoded by g.207277.CDS.1215.
- H2O + L-Histidinol + 2 NAD+ -> 3 H+ + L-histidine + 2 NADH in the cytosol. histidinol dehydrogenase (EC 1.1.1.23), encoded by g.207277.CDS.1432.
- L-histidine -> Ammonium + Urocanate in the cytosol. Histidase, encoded by g.207277.CDS.396.
- H2O + Urocanate -> 4-Imidazolone-5-propanoate in the cytosol. Urocanase (EC 4.2.1.49), encoded by g.207277.CDS.58 or g.207277.CDS.1365.
- 4-Imidazolone-5-propanoate + H2O -> N-Formimidoyl-L-glutamate + H+ in the cytosol. Imidazolonepropionase (EC 3.5.2, 3.5.2.7), encoded by g.207277.CDS.32 or g.207277.CDS.1307.
- N-Formimidoyl-L-glutamate + H2O + H+ -> Formamide + L-glutamate(1-) in the cytosol. formimidoylglutamase (EC 3.5.3.8), encoded by g.207277.CDS.2194.
- N-Formimidoyl-L-glutamate + H2O + H+ <-> N-Formyl-L-glutamate + Ammonium in the cytosol. N-Formimino-L-glutamate iminohydrolase, encoded by g.207277.CDS.573.
- H+ + L-histidine -> CO2 + histamium in the cytosol. Histidine Decarboxylase (EC 4.1.1.22, 4.1.1.28), encoded by g.207277.CDS.2161.
- L-Histidinol + NAD+ <-> H+ + L-Histidinal + NADH in the cytosol. L-histidinol:NAD+ oxidoreductase, encoded by g.207277.CDS.1432 or g.207277.CDS.1432.
- H2O + L-Histidinal + NAD+ -> 2 H+ + L-histidine + NADH in the cytosol. L-histidinal:NAD+ oxidoreductase, encoded by g.207277.CDS.1432 or g.207277.CDS.1432.
- H2O + imidazole-4-acetaldehyde + NAD+ -> 2 H+ + imidazol-4-ylacetate + NADH in the cytosol. Imidazole Acetaldeyde Dehydrogenase (EC 1.2.1.3), encoded by g.207277.CDS.777 or g.207277.CDS.73.

Genes: g.207277.CDS.1826, g.207277.CDS.2194, g.207277.CDS.396, g.207277.CDS.2161, g.207277.CDS.1432, g.207277.CDS.1215, g.207277.CDS.68, g.207277.CDS.1548, g.207277.CDS.1385, g.207277.CDS.1396, g.207277.CDS.1784, g.207277.CDS.777, g.207277.CDS.73, g.207277.CDS.32, g.207277.CDS.1307, g.207277.CDS.573, g.207277.CDS.1398, g.207277.CDS.1106, g.207277.CDS.1372, g.207277.CDS.58, g.207277.CDS.1365